# Fatty acid metabolism - Polypterus senegalus (gray bichir) (part 2 of 2)
KEGG pathway psex01212
Organism: Polypterus senegalus (gray bichir) (Eukaryotes > Animals > Fishes > other Actinopterygii)
Projected from a reference pathway through KEGG orthologs, so not all of it need apply to this organism.

## beta-Oxidation (module M00087, complete in this genome)
24. 3-Oxohexanoyl-CoA <=> Butanoyl-CoA + Acetyl-CoA. Acetyl-CoA + Butanoyl-CoA <=> CoA + 3-Oxohexanoyl-CoA (R01177, EC 2.3.1.16, 2.3.1.9). Catalysed by acetyl-CoA C-acetyltransferase: acat2 (120516356), acat1 (120523303); acetyl-CoA acyltransferase 2: acaa2; acetyl-CoA acyltransferase: 120516961, hadhb.
25. Butanoyl-CoA <=> Crotonoyl-CoA. Butanoyl-CoA + FAD <=> FADH2 + Crotonoyl-CoA (R01175, EC 1.3.3.6, 1.3.8.1, 1.3.8.7). Catalysed by acyl-CoA oxidase: acox1, acox3; butyryl-CoA dehydrogenase: acads; acyl-CoA dehydrogenase: acadm; short-chain 2-methylacyl-CoA dehydrogenase: acadsb.
26. Crotonoyl-CoA <=> (S)-3-Hydroxybutanoyl-CoA. (S)-3-Hydroxybutanoyl-CoA <=> Crotonoyl-CoA + H2O (R03026, EC 4.2.1.17). Catalysed by enoyl-CoA hydratase: echs1; enoyl-CoA hydratase / 3-hydroxyacyl-CoA dehydrogenase / 3,2-trans-enoyl-CoA isomerase: ehhadh; enoyl-CoA hydratase / long-chain 3-hydroxyacyl-CoA dehydrogenase: 120525654.
27. (S)-3-Hydroxybutanoyl-CoA <=> Acetoacetyl-CoA. (S)-3-Hydroxybutanoyl-CoA + NAD+ <=> Acetoacetyl-CoA + NADH + H+ (R01975, EC 1.1.1.35). Catalysed by 3-hydroxyacyl-CoA dehydrogenase: hadh; enoyl-CoA hydratase / 3-hydroxyacyl-CoA dehydrogenase / 3,2-trans-enoyl-CoA isomerase: ehhadh.
28. Acetoacetyl-CoA <=> Acetyl-CoA. 2 Acetyl-CoA <=> CoA + Acetoacetyl-CoA (R00238, EC 2.3.1.16, 2.3.1.9). Catalysed by acetyl-CoA C-acetyltransferase: acat2, acat1; acetyl-CoA acyltransferase 2: acaa2; acetyl-CoA acyltransferase: 120516961, hadhb.

## Fatty acid elongation in mitochondria (module M00085, complete in this genome)
1. Acyl-CoA + Acetyl-CoA => 3-Oxoacyl-CoA. Acyl-CoA + Acetyl-CoA <=> CoA + 3-Oxoacyl-CoA (R00391, EC 2.3.1.16). Catalysed by acetyl-CoA acyltransferase 2: acaa2; acetyl-CoA acyltransferase: 120516961, hadhb.
2. 3-Oxoacyl-CoA => (3S)-3-Hydroxyacyl-CoA. (3S)-3-Hydroxyacyl-CoA + NAD+ <=> 3-Oxoacyl-CoA + NADH + H+ (R01778, EC 1.1.1.211, 1.1.1.35). Catalysed by 3-hydroxyacyl-CoA dehydrogenase: hadh; enoyl-CoA hydratase / long-chain 3-hydroxyacyl-CoA dehydrogenase: 120525654.
3. (3S)-3-Hydroxyacyl-CoA => trans-2,3-Dehydroacyl-CoA. (3S)-3-Hydroxyacyl-CoA <=> trans-2,3-Dehydroacyl-CoA + H2O (R02685, EC 4.2.1.17). Catalysed by enoyl-CoA hydratase: echs1; enoyl-CoA hydratase / long-chain 3-hydroxyacyl-CoA dehydrogenase: 120525654.
4. trans-2,3-Dehydroacyl-CoA => Acyl-CoA. Acyl-CoA + NADP+ <=> trans-2,3-Dehydroacyl-CoA + NADPH + H+ (R07162, EC 1.3.1.38). Catalysed by mitochondrial enoyl-[acyl-carrier protein] reductase / trans-2-enoyl-CoA reductase: 120525300.
5. From the substrate of step 1: Butanoyl-CoA + Acetyl-CoA <=> 3-Oxohexanoyl-CoA. Reaction R01177 (acat2, acat1, acaa2, 120516961, hadhb), as in step 24 of module M00087.
6. 3-Oxohexanoyl-CoA <=> (S)-Hydroxyhexanoyl-CoA. Reaction R04748 (hadh, ehhadh, 120525654), as in step 23 of module M00087.
7. (S)-Hydroxyhexanoyl-CoA <=> trans-Hex-2-enoyl-CoA. Reaction R04749 (echs1, ehhadh, 120525654), as in step 22 of module M00087.
8. trans-Hex-2-enoyl-CoA => Hexanoyl-CoA. trans-Hex-2-enoyl-CoA + NADPH + H+ <=> Hexanoyl-CoA + NADP+ (R06985, EC 1.3.1.38). Catalysed by mitochondrial enoyl-[acyl-carrier protein] reductase / trans-2-enoyl-CoA reductase: 120525300.
9. Hexanoyl-CoA + Acetyl-CoA <=> 3-Oxooctanoyl-CoA. Reaction R04747 (acaa2, 120516961, hadhb), as in step 20 of module M00087.
10. 3-Oxooctanoyl-CoA <=> (S)-3-Hydroxyoctanoyl-CoA. Reaction R04745 (hadh, ehhadh, 120525654), as in step 19 of module M00087.
11. (S)-3-Hydroxyoctanoyl-CoA <=> trans-Oct-2-enoyl-CoA. Reaction R04746 (echs1, ehhadh, 120525654), as in step 18 of module M00087.
12. trans-Oct-2-enoyl-CoA => Octanoyl-CoA. Octanoyl-CoA + NADP+ <=> trans-Oct-2-enoyl-CoA + NADPH + H+ (R03776, EC 1.3.1.38). Catalysed by mitochondrial enoyl-[acyl-carrier protein] reductase / trans-2-enoyl-CoA reductase: 120525300.
13. Octanoyl-CoA + Acetyl-CoA <=> 3-Oxodecanoyl-CoA. Reaction R03778 (acaa2, 120516961, hadhb), as in step 16 of module M00087.
14. 3-Oxodecanoyl-CoA <=> (S)-Hydroxydecanoyl-CoA. Reaction R04743 (hadh, ehhadh, 120525654), as in step 15 of module M00087.
15. (S)-Hydroxydecanoyl-CoA <=> trans-Dec-2-enoyl-CoA. Reaction R04744 (echs1, ehhadh, 120525654), as in step 14 of module M00087.
16. trans-Dec-2-enoyl-CoA => Decanoyl-CoA. Decanoyl-CoA + NADP+ <=> trans-Dec-2-enoyl-CoA + NADPH + H+ (R04753, EC 1.3.1.38). Catalysed by mitochondrial enoyl-[acyl-carrier protein] reductase / trans-2-enoyl-CoA reductase: 120525300.
17. Decanoyl-CoA + Acetyl-CoA <=> 3-Oxododecanoyl-CoA. Reaction R04742 (acaa2, 120516961, hadhb), as in step 12 of module M00087.
18. 3-Oxododecanoyl-CoA <=> (S)-3-Hydroxydodecanoyl-CoA. Reaction R04741 (hadh, ehhadh, 120525654), as in step 11 of module M00087.
19. (S)-3-Hydroxydodecanoyl-CoA <=> 2-trans-Dodecenoyl-CoA. Reaction R04170 (echs1, ehhadh, 120525654), as in step 10 of module M00087.
20. 2-trans-Dodecenoyl-CoA => Lauroyl-CoA. Lauroyl-CoA + NADP+ <=> 2-trans-Dodecenoyl-CoA + NADPH + H+ (R03856, EC 1.3.1.38). Catalysed by mitochondrial enoyl-[acyl-carrier protein] reductase / trans-2-enoyl-CoA reductase: 120525300.
21. Lauroyl-CoA + Acetyl-CoA <=> 3-Oxotetradecanoyl-CoA. Reaction R03858 (acaa2, 120516961, hadhb), as in step 8 of module M00087.
22. 3-Oxotetradecanoyl-CoA <=> (S)-3-Hydroxytetradecanoyl-CoA. Reaction R04739 (hadh, ehhadh, 120525654), as in step 7 of module M00087.
23. (S)-3-Hydroxytetradecanoyl-CoA <=> trans-Tetradec-2-enoyl-CoA. Reaction R04740 (echs1, ehhadh, 120525654), as in step 6 of module M00087.
24. trans-Tetradec-2-enoyl-CoA => Tetradecanoyl-CoA. Tetradecanoyl-CoA + NADP+ <=> trans-Tetradec-2-enoyl-CoA + NADPH + H+ (R03989, EC 1.3.1.38). Catalysed by mitochondrial enoyl-[acyl-carrier protein] reductase / trans-2-enoyl-CoA reductase: 120525300.
25. Tetradecanoyl-CoA + Acetyl-CoA <=> 3-Oxopalmitoyl-CoA. Reaction R03991 (acaa2, 120516961, hadhb), as in step 4 of module M00087.
26. 3-Oxopalmitoyl-CoA <=> (S)-3-Hydroxyhexadecanoyl-CoA. Reaction R04737 (hadh, ehhadh, 120525654), as in step 3 of module M00087.
27. (S)-3-Hydroxyhexadecanoyl-CoA <=> trans-Hexadec-2-enoyl-CoA. Reaction R04738 (echs1, ehhadh, 120525654), as in step 2 of module M00087.
28. trans-Hexadec-2-enoyl-CoA => Palmitoyl-CoA. Palmitoyl-CoA + NADP+ <=> trans-Hexadec-2-enoyl-CoA + NADPH + H+ (R01278, EC 1.3.1.38). Catalysed by mitochondrial enoyl-[acyl-carrier protein] reductase / trans-2-enoyl-CoA reductase: 120525300.

## beta-Oxidation, peroxisome, VLCFA (module M00861, complete in this genome)
1. (6Z,9Z,12Z,15Z,18Z,21Z)-Tetracosahexaenoyl-CoA => (2E,6Z,9Z,12Z,15Z,18Z,21Z)-Tetracosaheptaenoyl-CoA. (6Z,9Z,12Z,15Z,18Z,21Z)-Tetracosahexaenoyl-CoA + Oxygen <=> (2E,6Z,9Z,12Z,15Z,18Z,21Z)-Tetracosaheptaenoyl-CoA + Hydrogen peroxide (R07934, EC 1.3.3.6). Catalysed by acyl-CoA oxidase: acox1, acox3.
2. (2E,6Z,9Z,12Z,15Z,18Z,21Z)-Tetracosaheptaenoyl-CoA => (3R,6Z,9Z,12Z,15Z,18Z,21Z)-3-Hydroxytetracosahexaenoyl-CoA. (3R,6Z,9Z,12Z,15Z,18Z,21Z)-3-Hydroxytetracosahexaenoyl-CoA <=> (2E,6Z,9Z,12Z,15Z,18Z,21Z)-Tetracosaheptaenoyl-CoA + H2O (R07935, EC 4.2.1.119). Catalysed by (3R)-3-hydroxyacyl-CoA dehydrogenase / 3a,7a,12a-trihydroxy-5b-cholest-24-enoyl-CoA hydratase / enoyl-CoA hydratase 2: hsd17b4 (120532694).
3. (3R,6Z,9Z,12Z,15Z,18Z,21Z)-3-Hydroxytetracosahexaenoyl-CoA => (6Z,9Z,12Z,15Z,18Z,21Z)-3-Oxotetracosahexaenoyl-CoA. (3R,6Z,9Z,12Z,15Z,18Z,21Z)-3-Hydroxytetracosahexaenoyl-CoA + NAD+ <=> (6Z,9Z,12Z,15Z,18Z,21Z)-3-Oxotetracosahexaenoyl-CoA + NADH + H+ (R07936, EC 1.1.1.-). Catalysed by (3R)-3-hydroxyacyl-CoA dehydrogenase / 3a,7a,12a-trihydroxy-5b-cholest-24-enoyl-CoA hydratase / enoyl-CoA hydratase 2: hsd17b4.
4. (6Z,9Z,12Z,15Z,18Z,21Z)-3-Oxotetracosahexaenoyl-CoA => (4Z,7Z,10Z,13Z,16Z,19Z)-Docosahexaenoyl-CoA. (4Z,7Z,10Z,13Z,16Z,19Z)-Docosahexaenoyl-CoA + Acetyl-CoA <=> CoA + (6Z,9Z,12Z,15Z,18Z,21Z)-3-Oxotetracosahexaenoyl-CoA (R07937, EC 2.3.1.176). Catalysed by sterol carrier protein 2: scp2a (120515183).
5. New starting compound: (6Z,9Z,12Z,15Z,18Z)-Tetracosapentaenoyl-CoA => (2E,6Z,9Z,12Z,15Z,18Z)-Tetracosahexaenoyl-CoA. (6Z,9Z,12Z,15Z,18Z)-Tetracosapentaenoyl-CoA + Oxygen <=> (2E,6Z,9Z,12Z,15Z,18Z)-Tetracosahexaenoyl-CoA + Hydrogen peroxide (R07950, EC 1.3.3.6). Catalysed by acyl-CoA oxidase: acox1, acox3.
6. (2E,6Z,9Z,12Z,15Z,18Z)-Tetracosahexaenoyl-CoA => (3R,6Z,9Z,12Z,15Z,18Z)-3-Hydroxytetracosapentaenoyl-CoA. (3R,6Z,9Z,12Z,15Z,18Z)-3-Hydroxytetracosapentaenoyl-CoA <=> (2E,6Z,9Z,12Z,15Z,18Z)-Tetracosahexaenoyl-CoA + H2O (R07951, EC 4.2.1.119). Catalysed by (3R)-3-hydroxyacyl-CoA dehydrogenase / 3a,7a,12a-trihydroxy-5b-cholest-24-enoyl-CoA hydratase / enoyl-CoA hydratase 2: hsd17b4.
7. (3R,6Z,9Z,12Z,15Z,18Z)-3-Hydroxytetracosapentaenoyl-CoA => (6Z,9Z,12Z,15Z,18Z)-3-Oxotetracosapentaenoyl-CoA. (3R,6Z,9Z,12Z,15Z,18Z)-3-Hydroxytetracosapentaenoyl-CoA + NAD+ <=> (6Z,9Z,12Z,15Z,18Z)-3-Oxotetracosapentaenoyl-CoA + NADH + H+ (R07952, EC 1.1.1.-). Catalysed by (3R)-3-hydroxyacyl-CoA dehydrogenase / 3a,7a,12a-trihydroxy-5b-cholest-24-enoyl-CoA hydratase / enoyl-CoA hydratase 2: hsd17b4.
8. (6Z,9Z,12Z,15Z,18Z)-3-Oxotetracosapentaenoyl-CoA => (4Z,7Z,10Z,13Z,16Z)-Docosapentaenoyl-CoA. (4Z,7Z,10Z,13Z,16Z)-Docosapentaenoyl-CoA + Acetyl-CoA <=> CoA + (6Z,9Z,12Z,15Z,18Z)-3-Oxotetracosapentaenoyl-CoA (R07953, EC 2.3.1.176). Catalysed by sterol carrier protein 2: scp2a.

## Fatty acid biosynthesis, initiation (module M00082, complete in this genome)
1. Acetyl-CoA => Malonyl-CoA. ATP + Acetyl-CoA + HCO3- <=> ADP + Orthophosphate + Malonyl-CoA (R00742, EC 6.4.1.2). Catalysed by acetyl-CoA carboxylase / biotin carboxylase 1: acaca (120531370).
2. Malonyl-CoA => Malonyl-[acyl-carrier protein]. Malonyl-CoA + Acyl-carrier protein <=> CoA + Malonyl-[acyl-carrier protein] (R01626, EC 2.3.1.85). Catalysed by fatty acid synthase, animal type: fasn.
3. From the substrate of step 1: Acetyl-CoA => Acetyl-[acyl-carrier protein]. Acetyl-CoA + Acyl-carrier protein <=> CoA + Acetyl-[acyl-carrier protein] (R01624, EC 2.3.1.85). Catalysed by fatty acid synthase, animal type: fasn.
4. Acetyl-[acyl-carrier protein] + Malonyl-[acyl-carrier protein] => Acetoacetyl-[acp]. Reaction R04355 (fasn, oxsm), as in step 1 of module M00083.

## Further reactions
Hexadecanoic acid => Palmitoyl-CoA. ATP + Hexadecanoic acid + CoA <=> AMP + Palmitoyl-CoA + Diphosphate (R01280, EC 6.2.1.3). Catalysed by long-chain-fatty-acid---CoA ligase: acsl1a (120527517), acsl3a (120531022), 120537125, 120537126, acsl2 (120538747), acsl6 (120542722), acsl5 (120543405); long-chain-fatty-acid---CoA ligase: 120532982, acsbg2 (120537585), acsbg1 (120541755).
Hexadecanoyl-[acp] => Hexadecanoic acid. Hexadecanoyl-[acp] + H2O <=> Acyl-carrier protein + Hexadecanoic acid (R01706, EC 2.3.1.85). Catalysed by fatty acid synthase, animal type: fasn.
Hexadecanoyl-[acp] => 3-Oxostearoyl-[acp]. Hexadecanoyl-[acp] + Malonyl-[acyl-carrier protein] <=> 3-Oxostearoyl-[acp] + Acyl-carrier protein + CO2 (R07762, EC 2.3.1.179, 2.3.1.199). Catalysed by 3-oxoacyl-[acyl-carrier-protein] synthase II: oxsm; elongation of very long chain fatty acids protein 6: elovl6 (120533100), elovl6l (120538974).
Palmitoyl-CoA => Hexadecanoic acid. Palmitoyl-CoA + H2O <=> CoA + Hexadecanoic acid (R01274, EC 3.1.2.22). Catalysed by palmitoyl-protein thioesterase: ppt1 (120517811), 120539052.
Palmitoyl-CoA => 3-Oxostearoyl-CoA. Malonyl-CoA + Palmitoyl-CoA <=> 3-Oxostearoyl-CoA + CoA + CO2 (R07758, EC 2.3.1.199). Catalysed by elongation of very long chain fatty acids protein 6: elovl6, elovl6l.
3-Oxostearoyl-CoA => 3-Hydroxyoctadecanoyl-CoA. 3-Oxostearoyl-CoA + NADPH + H+ <=> 3-Hydroxyoctadecanoyl-CoA + NADP+ (R07759, EC 1.1.1.330). Catalysed by 17beta-estradiol 17-dehydrogenase / very-long-chain 3-oxoacyl-CoA reductase: hsd17b12a (120523183), 120525124, 120525125.
3-Hydroxyoctadecanoyl-CoA => (2E)-Octadecenoyl-CoA. 3-Hydroxyoctadecanoyl-CoA <=> (2E)-Octadecenoyl-CoA + H2O (R07760, EC 4.2.1.134). Catalysed by very-long-chain (3R)-3-hydroxyacyl-CoA dehydratase: hacd1 (120530101), hacd2 (120530717), hacd4 (120532791), hacd3 (120541677).
(2E)-Octadecenoyl-CoA => Stearoyl-CoA. (2E)-Octadecenoyl-CoA + NADPH + H+ <=> Stearoyl-CoA + NADP+ (R07761, EC 1.3.1.93). Catalysed by very-long-chain enoyl-CoA reductase: 120514667, tecrb (120541108).
Links Stearoyl-CoA and Oleoyl-CoA. Stearoyl-CoA + 2 Ferrocytochrome b5 + Oxygen + 2 H+ <=> Oleoyl-CoA + 2 Ferricytochrome b5 + 2 H2O (R02222, EC 1.14.19.1). Catalysed by stearoyl-CoA desaturase (Delta-9 desaturase): scdb (120541201).
Linoleoyl-CoA => gamma-Linolenoyl-CoA. Linoleoyl-CoA + 2 Ferrocytochrome b5 + Oxygen + 2 H+ <=> gamma-Linolenoyl-CoA + 2 Ferricytochrome b5 + 2 H2O (R03814, EC 1.14.19.3). Catalysed by acyl-CoA 6-desaturase (Delta-6 desaturase): fads2 (120535951).
(9Z,12Z,15Z)-Octadecatrienoyl-CoA => (6Z,9Z,12Z,15Z)-Octadecatetraenoyl-CoA. (9Z,12Z,15Z)-Octadecatrienoyl-CoA + 2 Ferrocytochrome b5 + Oxygen + 2 H+ <=> (6Z,9Z,12Z,15Z)-Octadecatetraenoyl-CoA + 2 Ferricytochrome b5 + 2 H2O (R07933, EC 1.14.19.3). Catalysed by acyl-CoA 6-desaturase (Delta-6 desaturase): fads2.
Oleoyl-CoA => (6Z,9Z)-Octadecadienoyl-CoA. Oleoyl-CoA + 2 Ferrocytochrome b5 + Oxygen + 2 H+ <=> (6Z,9Z)-Octadecadienoyl-CoA + 2 Ferricytochrome b5 + 2 H2O (R12167, EC 1.14.19.3). Catalysed by acyl-CoA 6-desaturase (Delta-6 desaturase): fads2.
L-Palmitoylcarnitine => Palmitoyl-CoA. Palmitoyl-CoA + L-Carnitine <=> CoA + L-Palmitoylcarnitine (R01923, EC 2.3.1.21). Catalysed by carnitine O-palmitoyltransferase 1, liver isoform: cpt1ab (120515752), cpt1b (120534160); carnitine O-palmitoyltransferase 2: cpt2 (120514422).
(9Z,12Z,15Z,18Z,21Z)-Tetracosapentaenoyl-CoA => (6Z,9Z,12Z,15Z,18Z,21Z)-Tetracosahexaenoyl-CoA. (9Z,12Z,15Z,18Z,21Z)-Tetracosapentaenoyl-CoA + 2 Ferrocytochrome b5 + Oxygen + 2 H+ <=> (6Z,9Z,12Z,15Z,18Z,21Z)-Tetracosahexaenoyl-CoA + 2 Ferricytochrome b5 + 2 H2O (R11110, EC 1.14.19.3). Catalysed by acyl-CoA 6-desaturase (Delta-6 desaturase): fads2.
(9Z,12Z,15Z,18Z)-Tetracosatetraenoyl-CoA => (6Z,9Z,12Z,15Z,18Z)-Tetracosapentaenoyl-CoA. (9Z,12Z,15Z,18Z)-Tetracosatetraenoyl-CoA + 2 Ferrocytochrome b5 + Oxygen + 2 H+ <=> (6Z,9Z,12Z,15Z,18Z)-Tetracosapentaenoyl-CoA + 2 Ferricytochrome b5 + 2 H2O (R11111, EC 1.14.19.3). Catalysed by acyl-CoA 6-desaturase (Delta-6 desaturase): fads2.
Icosenoyl-CoA => (8Z,11Z)-Icosadienoyl-CoA. Icosenoyl-CoA + 2 Ferrocytochrome b5 + Oxygen + 2 H+ <=> (8Z,11Z)-Icosadienoyl-CoA + 2 Ferricytochrome b5 + 2 H2O (R12168, EC 1.14.19.3). Catalysed by acyl-CoA 6-desaturase (Delta-6 desaturase): fads2.
(8Z,11Z)-Icosadienoyl-CoA => (5Z,8Z,11Z)-Icosatrienoyl-CoA. (8Z,11Z)-Icosadienoyl-CoA + 2 Ferrocytochrome b5 + Oxygen + 2 H+ <=> (5Z,8Z,11Z)-Icosatrienoyl-CoA + 2 Ferricytochrome b5 + 2 H2O (R12169, EC 1.14.19.44). Catalysed by acyl-CoA (8-3)-desaturase (Delta-5 desaturase): 120535962.
(11Z,14Z,17Z)-Icosatrienoyl-CoA => (8Z,11Z,14Z,17Z)-Icosatetraenoyl-CoA. (11Z,14Z,17Z)-Icosatrienoyl-CoA + 2 Ferrocytochrome b5 + Oxygen + 2 H+ <=> (8Z,11Z,14Z,17Z)-Icosatetraenoyl-CoA + 2 Ferricytochrome b5 + 2 H2O (R12170, EC 1.14.19.3). Catalysed by acyl-CoA 6-desaturase (Delta-6 desaturase): fads2.
(8Z,11Z,14Z,17Z)-Icosatetraenoyl-CoA => (5Z,8Z,11Z,14Z,17Z)-Icosapentaenoyl-CoA. (8Z,11Z,14Z,17Z)-Icosatetraenoyl-CoA + 2 Ferrocytochrome b5 + Oxygen + 2 H+ <=> (5Z,8Z,11Z,14Z,17Z)-Icosapentaenoyl-CoA + 2 Ferricytochrome b5 + 2 H2O (R11060, EC 1.14.19.44). Catalysed by acyl-CoA (8-3)-desaturase (Delta-5 desaturase): 120535962.
(11Z,14Z)-Icosadienoyl-CoA => 8,11,14-Eicosatrienoyl-CoA. (11Z,14Z)-Icosadienoyl-CoA + 2 Ferrocytochrome b5 + Oxygen + 2 H+ <=> 8,11,14-Eicosatrienoyl-CoA + 2 Ferricytochrome b5 + 2 H2O (R12171, EC 1.14.19.3). Catalysed by acyl-CoA 6-desaturase (Delta-6 desaturase): fads2.
8,11,14-Eicosatrienoyl-CoA => Arachidonyl-CoA. 8,11,14-Eicosatrienoyl-CoA + 2 Ferrocytochrome b5 + Oxygen + 2 H+ <=> Arachidonyl-CoA + 2 Ferricytochrome b5 + 2 H2O (R11059, EC 1.14.19.44). Catalysed by acyl-CoA (8-3)-desaturase (Delta-5 desaturase): 120535962.
Malonate => Malonyl-CoA. ATP + Malonate + CoA <=> AMP + Diphosphate + Malonyl-CoA (R12300, EC 6.2.1.76, 6.2.1.-). Catalysed by malonyl-CoA/methylmalonyl-CoA synthetase: acsf3 (120535435).

## Other genes on the map
elovl2 (120529831): elongation of very long chain fatty acids protein 2 [K10205; EC 2.3.1.199]
elovl5 (120516530): elongation of very long chain fatty acids protein 5 [K10244; EC 2.3.1.199]
elovl8b (120515001): ELOVL fatty acid elongase 8b [K10249; EC 2.3.1.199]
elovl4a (120525488): elongation of very long chain fatty acids protein 4a [K10249; EC 2.3.1.199]
elovl7a (120532590): elongation of very long chain fatty acids protein 7a isoform X1 [K10250; EC 2.3.1.199]
hsd17b8 (120539120): 17beta-estradiol 17-dehydrogenase / 3alpha(17beta)-hydroxysteroid dehydrogenase (NAD+) / 3-oxoacyl-[acyl-carrier protein] reductase alpha subunit [K13370; EC 1.1.1.62, 1.1.1.239]

## Modules complete in this genome
beta-Oxidation, acyl-CoA synthesis (M00086)
Fatty acid elongation in endoplasmic reticulum (M00415)
Fatty acid biosynthesis, initiation (M00082)
Fatty acid biosynthesis, elongation (M00083)
Fatty acid elongation in mitochondria (M00085)
beta-Oxidation (M00087)
beta-Oxidation, peroxisome, VLCFA (M00861)
